Pentose phosphate pathway in Ureaplasma urealyticum serovar 10 (strain ATCC 33699 / Western)
Subsystem of Path2Models BMID000000141713, a genome-scale metabolic model of Ureaplasma urealyticum serovar 10 (strain ATCC 33699 / Western). It holds 11 reactions and 8 genes.
The model assigns no subsystems; reactions are grouped by the KEGG pathway of their KEGG reaction, so a group may be only a fragment of its pathway. Arrows are two-way because the pipeline did not curate directions.

1. D-fructose-1,6-bisphosphate D-glyceraldehyde-3-phosphate-lyase (glycerone-phosphate-forming) (MNXR2184_i), EC 4.1.2.13
   D-fructofuranose 1,6-bisphosphate(4-) <=> D-glyceraldehyde 3-phosphate + glycerone phosphate  (intracellular)
   Genes: UUR10_0701

2. D-glyceraldehyde 3-phosphate:NADP+ oxidoreductase (MNXR6972_i), EC 1.2.1.9
   H2O + NADP(+) + D-glyceraldehyde 3-phosphate <=> 2 H(+) + 3-phospho-D-glycerate + NADPH  (intracellular)
   Genes: UUR10_0371

3. 2-deoxy-D-ribose-5-phosphate acetaldehyde-lyase (D-glyceraldehyde-3-phosphate-forming) (MNXR1794_i), EC 4.1.2.4
   D-glyceraldehyde 3-phosphate + acetaldehyde <=> 2-deoxy-D-ribofuranose 5-phosphate(2-)  (intracellular)
   Genes: UUR10_0689

4. Sedoheptulose-7-phosphate:D-glyceraldehyde-3-phosphate glycolaldehyde transferase (MNXR56324_i), EC 2.2.1.1
   sedoheptulose 7-phosphate(2-) + D-glyceraldehyde 3-phosphate <=> D-xylulose 5-phosphate(2-) + D-ribose 5-phosphate  (intracellular)
   Genes: UUR10_0690

5. ATP:D-ribose-5-phosphate diphosphotransferase (MNXR55861_i), EC 2.7.6.1
   H(+) + AMP + 5-phosphoribosyl diphosphate <=> ATP + D-ribose 5-phosphate  (intracellular)
   Genes: UUR10_0183

6. D-ribose-5-phosphate aldose-ketose-isomerase (MNXR55894_i), EC 5.3.1.20, 5.3.1.6
   D-ribulose 5-phosphate(2-) <=> D-ribose 5-phosphate  (intracellular)
   Genes: UUR10_0006

7. D-Ribulose-5-phosphate 3-epimerase (MNXR4653_i), EC 5.1.3.1
   D-xylulose 5-phosphate(2-) <=> D-ribulose 5-phosphate(2-)  (intracellular)
   Genes: UUR10_0491

8. D-Fructose 6-phosphate:D-glyceraldehyde-3-phosphate glycolaldehyde transferase (MNXR35646_i), EC 2.2.1.1
   D-xylulose 5-phosphate(2-) + D-erythrose 4-phosphate(2-) <=> D-glyceraldehyde 3-phosphate + beta-D-fructofuranose 6-phosphate(2-)  (intracellular)
   Genes: UUR10_0690

9. ATP:D-fructose-6-phosphate 1-phosphotransferase (MNXR39694_i), EC 2.7.1.11
   H(+) + D-fructofuranose 1,6-bisphosphate(4-) + ADP <=> ATP + beta-D-fructofuranose 6-phosphate(2-)  (intracellular)
   Genes: UUR10_0176

10. D-Fructose-1,6-bisphosphate 1-phosphohydrolase (MNXR39683_i), EC 3.1.3.11
   H2O + D-fructofuranose 1,6-bisphosphate(4-) <=> beta-D-fructofuranose 6-phosphate(2-) + phosphate  (intracellular)
   Genes: UUR10_0176

11. ADP:D-fructose-6-phosphate 1-phosphotransferase (MNXR39702_i), EC 2.7.1.146
   H(+) + AMP + D-fructofuranose 1,6-bisphosphate(4-) <=> ADP + beta-D-fructofuranose 6-phosphate(2-)  (intracellular)
   Genes: UUR10_0176